One subsystem of CFT073 (PaulineGHG/aucomana), a genome-scale metabolic model of an organism or community that the file does not name: 4 reactions and 4 genes.

1. Serine hydroxymethyltransferase
   L-serine + a tetrahydrofolate ⇌ a 5,10-methylenetetrahydrofolate + glycine + H2O  (cytosol)
   Genes: c3073

2. L-serine dehydratase 2
   L-serine → H2O + 2-aminoprop-2-enoate  (cytosol)
   Genes: (c3870) or (c3365) or (c2219)

3. RXN-15124
   2-aminoprop-2-enoate → 2-iminopropanoate  (cytosol)

4. RXN-15127
   2-iminopropanoate + H2O → pyruvate + ammonium  (cytosol)

Subsystem: glycine betaine degradation I